One subsystem of . (ModelSEED/MicrobiomeNotebooks), a genome-scale metabolic model of Desulfovibrio piger ATCC 29098: 3 reactions and 3 genes.
The model file names no subsystems; reactions are grouped by the subsystem or pathway that their identifiers have in BiGG, VMH, KEGG or MetaCyc, so a group may be only a fragment of its pathway.

- Maltose <=> TRHL in the cytosol. Maltose alpha-D-glucosylmutase (EC 5.4.99.16), encoded by OLCEDN_01255.
- CTP + Glucose-1-phosphate => PPi + CDP-glucose in the cytosol. CTP:alpha-D-glucose-1-phosphate cytidylyltransferase (EC 2.7.7.33), encoded by OLCEDN_08820.
- H+ + UDPglucuronate => CO2 + UDP-xylose in the cytosol. UDP-D-glucuronate carboxy-lyase (UDP-D-xylose-forming) (EC 4.1.1.35), encoded by OLCEDN_08840.

Genes: OLCEDN_01255, OLCEDN_08820, OLCEDN_08840

Subsystem: Starch and sucrose metabolism